Phospholipid Biosynthesis CL(14:0/16:1(9Z)/14:0/19:0cycw7) (PW625149)

Organism: Pseudoflavonifractor capillosus ATCC 29799
Category: Metabolic
Propagated by homology from PW001041

Summary
Phospholipids are membrane components in E. coli. The major phospholipids of E. coli are phosphatidylethanolamine, phosphatidylglycerol, and cardiolipin. All phospholipids contain sn-glycerol-3-phosphate esterified with fatty acids at the sn-1 and sn-2 positions. The reaction starts from a glycerone phosphate (dihydroxyacetone phosphate) produced in glycolysis. The glycerone phosphate is transformed into an sn-glycerol 3-phosphate (glycerol 3 phosphate) by NADPH-driven glycerol-3-phosphate dehydrogenase. sn-Glycerol 3-phosphate is transformed to a 1-acyl-sn-glycerol 3-phosphate (lysophosphatidic acid). This can be achieved by an sn-glycerol-3-phosphate acyltransferase that interacts either with a long-chain acyl-CoA or with an acyl-[acp]. The 1-acyl-sn-glycerol 3-phosphate is transformed into a 1,2-diacyl-sn-glycerol 3-phosphate (phosphatidic acid) through a 1-acylglycerol-3-phosphate O-acyltransferase. This compound is then converted into a CPD-diacylglycerol through a CTP phosphatidate cytididyltransferase. CPD-diacylglycerol can be transformed either into an L-1-phosphatidylserine or an L-1-phosphatidylglycerol-phosphate through a phosphatidylserine synthase or a phosphatidylglycerophosphate synthase, respectively. The L-1-phosphatidylserine transforms into L-1-phosphatidylethanolamine through a phosphatidylserine decarboxylase. On the other hand, L-1-phosphatidylglycerol-phosphate gets transformed into an L-1-phosphatidyl-glycerol through a phosphatidylglycerophosphatase. These 2 products combine to produce a cardiolipin and an ethanolamine. The L-1 phosphatidyl-glycerol can also interact with cardiolipin synthase resulting in a glycerol and a cardiolipin.

Reactions among these elements
1. PA(14:0/16:1(9Z)) + Hydrogen Ion + Cytidine triphosphate => Pyrophosphate + CDP-DG(14:0/16:1(9Z)); catalyst: Phosphatidate cytidylyltransferase
2. PG(14:0/19:0cycw7) + PG(14:0/16:1(9Z)) => Glycerol + CL(14:0/16:1(9Z)/14:0/19:0cycw7); catalyst: cardiolipin synthase

Proteins
Glycerol-3-phosphate dehydrogenase [NAD(P)+]; Phosphatidate cytidylyltransferase; CDP-diacylglycerol--glycerol-3-phosphate 3-phosphatidyltransferase; Cardiolipin synthase; Pyruvate dehydrogenase

Genes in the diagram
gpsA, BACCAP_02772, BACCAP_01941, cdsA, BACCAP_00812, polC, pgsA, BACCAP_04136, BACCAP_02589, BACCAP_03662

Metabolites
acyl-[acp] ; a holo-[acyl-carrier protein]; Carbon dioxide; CDP-DG(14:0/16:1(9Z)); CDP-DG(14:0/19:0cycw7); CL(14:0/16:1(9Z)/14:0/19:0cycw7); Coenzyme A; Cytidine monophosphate; Cytidine triphosphate; Dihydroxyacetone phosphate; Ethanolamine; Glycerol; Glycerol 3-phosphate; Hydrogen Ion; L-Serine; LysoPA(14:0/0:0); NADP; NADPH; PA(14:0/16:1(9Z)); Palmitoleyl-CoA; PE(14:0/16:1(9Z)); PG(14:0/16:1(9Z)); PG(14:0/19:0cycw7); PGP(14:0/19:0cycw7); Phosphate; Protein; PS(14:0/16:1(9Z)); Pyrophosphate; Tetradecanoyl-CoA ; Water